One subsystem of AGORA2 Streptococcus agalactiae STIR CD 27, a genome-scale metabolic model of Streptococcus agalactiae STIR CD 27, version 2.01: 6 reactions and 5 genes.

1. Pyridoxine biosynthesis glutamine amidotransferase, EC 2.4.2.-
   Glyceraldehyde 3-phosphate + L-glutamine + D-ribulose 5-phosphate(2-) => L-glutamate + 3 H2O + H+ + phosphate + Pyridoxal 5-phosphate  (cytosol)

2. O-Phospho-4-hydroxy-L-threonine:2-oxoglutarate aminotransferase, EC 2.6.1.52
   L-glutamate + 2-Oxo-3-hydroxy-4-phosphobutanoate <=> 2-Oxoglutarate + O-Phospho-4-hydroxy-L-threonine  (cytosol)
   Genes: 1154855.3.692.peg

3. 4-Hydroxy-L-threonine synthase, EC 4.2.3.1
   H2O + O-Phospho-4-hydroxy-L-threonine => 4-Hydroxy-L-threonine + phosphate  (cytosol)
   Genes: SAG0131_RS113940 or WP_001029137.1

4. Pyridoxamine Kinase, EC 2.7.1.35
   ATP + Pyridoxamine => ADP + H+ + Pyridoxamine 5-phosphate  (cytosol)
   Genes: SAG0131_RS110805 or WP_001220331.1

5. Pyridoxal Kinase, EC 2.7.1.35
   ATP + Pyridoxal => ADP + H+ + Pyridoxal 5-phosphate  (cytosol)
   Genes: WP_001220331.1 or SAG0131_RS110805

6. Pyridoxine Kinase, EC 2.7.1.35
   ATP + Pyridoxine => ADP + H+ + Pyridoxine 5-phosphate  (cytosol)
   Genes: SAG0131_RS110805 or WP_001220331.1

Genes: SAG0131_RS113940, WP_001029137.1, 1154855.3.692.peg, SAG0131_RS110805, WP_001220331.1

Subsystem: Vitamin B6 metabolism